Pathway: Microbial metabolism in diverse environments - Enterobacter sp. LU1 (part 2 of 2)
KEGG pathway entl01120
Organism: Enterobacter sp. LU1 (Prokaryotes > Bacteria > Enterobacteria > Enterobacter)
Derived from the reference map by orthology, which does not show that the pathway is active here.
Only part of this genome's gene assignments is listed here.

## Further reactions
* D-Fructose 6-phosphate <=> D-Fructose 1,6-bisphosphate. ATP + D-Fructose 6-phosphate <=> ADP + D-Fructose 1,6-bisphosphate (R00756, EC 2.7.1.11). Catalysed by 6-phosphofructokinase 1: pfkA (FZF21_10645); 6-phosphofructokinase 2: pfkB (FZF21_00970).
* Oxaloacetate <=> Phosphoenolpyruvate. ATP + Oxaloacetate <=> ADP + Phosphoenolpyruvate + CO2 (R00341, EC 4.1.1.49). Catalysed by phosphoenolpyruvate carboxykinase (ATP): pckA (FZF21_11895).
* Nitrate <=> Nitrite. Nitrate + Hydroquinone <=> Nitrite + Quinone + H2O (R09497, EC 1.7.5.1). Catalysed by nitrate reductase / nitrite oxidoreductase, beta subunit: narH; nitrate reductase gamma subunit: narI.
* (Z)-But-2-ene-1,2,3-tricarboxylate <=> (2S,3R)-3-Hydroxybutane-1,2,3-tricarboxylate. (2S,3R)-3-Hydroxybutane-1,2,3-tricarboxylate <=> (Z)-But-2-ene-1,2,3-tricarboxylate + H2O (R04425, EC 4.2.1.99). Catalysed by aconitate hydratase 2 / 2-methylisocitrate dehydratase: acnB.
* Acetaldehyde <=> Acetate. Acetaldehyde + NADP+ + H2O <=> Acetate + NADPH + H+ (R00711, EC 1.2.1.-). Catalysed by aldehyde dehydrogenase: aldB (FZF21_11025).
* Glycolaldehyde <=> Glycolate. Glycolaldehyde + NAD+ + H2O <=> Glycolate + NADH + H+ (R01333, EC 1.2.1.21). Catalysed by lactaldehyde dehydrogenase / glycolaldehyde dehydrogenase: aldA (FZF21_21980).
* Glycolate <=> Glyoxylate. Glycolate + NADP+ <=> Glyoxylate + NADPH + H+ (R00465, EC 1.1.1.79). Catalysed by glyoxylate/hydroxypyruvate/2-ketogluconate reductase: ghrB; glyoxylate/hydroxypyruvate reductase: ghrA.
* Pyruvate <=> Phosphoenolpyruvate. ATP + Pyruvate <=> ADP + Phosphoenolpyruvate (R00200, EC 2.7.1.40). Catalysed by pyruvate kinase: pykF (FZF21_00680), pyk (FZF21_19385).
* Pyruvate <=> Acetyl-CoA. Pyruvate + CoA + NAD+ <=> Acetyl-CoA + CO2 + NADH + H+ (R00209, EC 1.2.1.104). Catalysed by pyruvate dehydrogenase E1 component: aceE (FZF21_06240); dihydrolipoyl dehydrogenase: lpdA (FZF21_06230); pyruvate dehydrogenase E2 component (dihydrolipoyllysine-residue acetyltransferase): aceF (FZF21_06235).
* Pyruvate <=> Acetyl-CoA. Acetyl-CoA + Formate <=> CoA + Pyruvate (R00212, EC 2.3.1.54). Catalysed by formate C-acetyltransferase: pflB (FZF21_02350), pflB (FZF21_13215).
* Succinate semialdehyde <=> Succinate. Succinate semialdehyde + NAD+ + H2O <=> Succinate + NADH + H+ (R00713, EC 1.2.1.16, 1.2.1.24). Catalysed by succinate-semialdehyde dehydrogenase: sad (FZF21_21400).
* Succinate semialdehyde <=> Succinate. Succinate semialdehyde + NADP+ + H2O <=> Succinate + NADPH + H+ (R00714, EC 1.2.1.16). Catalysed by succinate-semialdehyde dehydrogenase: sad.
* L-Glutamate <=> L-Glutamine. 2 L-Glutamate + NADP+ <=> L-Glutamine + 2-Oxoglutarate + NADPH + H+ (R00114, EC 1.4.1.13). Catalysed by glutamate synthase (NADPH) large chain: gltB; glutamate synthase (NADPH) small chain: gltD.
* 2-Oxoglutarate <=> Succinyl-CoA. 2-Oxoglutarate + CoA + NAD+ <=> Succinyl-CoA + CO2 + NADH + H+ (R08549, EC 1.2.1.105). Catalysed by 2-oxoglutarate dehydrogenase E1 component: sucA (FZF21_03375); dihydrolipoyl dehydrogenase: lpdA; 2-oxoglutarate dehydrogenase E2 component (dihydrolipoamide succinyltransferase): odhB (FZF21_03370).
* L-Glutamate <=> L-Glutamyl-tRNA(Glu). tRNA(Glu) + L-Glutamate + ATP <=> L-Glutamyl-tRNA(Glu) + Diphosphate + AMP (R05578, EC 6.1.1.17). Catalysed by glutamyl-tRNA synthetase: gltX (FZF21_17125).
* L-Glutamyl-tRNA(Glu) <=> (S)-4-Amino-5-oxopentanoate. L-Glutamyl-tRNA(Glu) + NADPH + H+ <=> (S)-4-Amino-5-oxopentanoate + tRNA(Glu) + NADP+ (R04109, EC 1.2.1.70). Catalysed by glutamyl-tRNA reductase: hemA (FZF21_19980).
* 5-Aminolevulinate <=> Porphobilinogen. 2 5-Aminolevulinate <=> Porphobilinogen + 2 H2O (R00036, EC 4.2.1.24). Catalysed by porphobilinogen synthase: hemB (FZF21_05530).
* Porphobilinogen <=> Hydroxymethylbilane. 4 Porphobilinogen + H2O <=> Hydroxymethylbilane + 4 Ammonia (R00084, EC 2.5.1.61). Catalysed by hydroxymethylbilane synthase: hemC (FZF21_09085).
* Hydroxymethylbilane <=> Uroporphyrinogen III. Hydroxymethylbilane <=> Uroporphyrinogen III + H2O (R03165, EC 4.2.1.75). Catalysed by uroporphyrinogen-III synthase: hemD (FZF21_09090).
* Uroporphyrinogen III <=> Precorrin 2. 2 S-Adenosyl-L-methionine + Uroporphyrinogen III <=> 2 S-Adenosyl-L-homocysteine + Precorrin 2 (R03194, EC 2.1.1.107). Catalysed by uroporphyrin-III C-methyltransferase / precorrin-2 dehydrogenase / sirohydrochlorin ferrochelatase: cobA (FZF21_11995), cobA (FZF21_14950); uroporphyrin-III C-methyltransferase: hemX (FZF21_09095).
* Precorrin 2 <=> Sirohydrochlorin. Precorrin 2 + NAD+ <=> Sirohydrochlorin + NADH + H+ (R03947, EC 1.3.1.76). Catalysed by uroporphyrin-III C-methyltransferase / precorrin-2 dehydrogenase / sirohydrochlorin ferrochelatase: cobA.
* Isocitrate <=> Glyoxylate. Isocitrate <=> Succinate + Glyoxylate (R00479, EC 4.1.3.1). Catalysed by isocitrate/methylisocitrate lyase: aceA (FZF21_08615).
* D-Ribose 5-phosphate <=> 5-Phospho-alpha-D-ribose 1-diphosphate. ATP + D-Ribose 5-phosphate <=> AMP + 5-Phospho-alpha-D-ribose 1-diphosphate (R01049, EC 2.7.6.1). Catalysed by ribose-phosphate pyrophosphokinase: prs (FZF21_19965).
* L-Serine <=> O-Acetyl-L-serine. L-Serine + Acetyl-CoA <=> O-Acetyl-L-serine + CoA (R00586, EC 2.3.1.30). Catalysed by serine O-acetyltransferase: cysE (FZF21_09210).
* 2-Phospho-D-glycerate <=> 3-Phospho-D-glycerate (R01518, EC 5.4.2.11, 5.4.2.12). Catalysed by 2,3-bisphosphoglycerate-dependent phosphoglycerate mutase: gpmA (FZF21_03235); 2,3-bisphosphoglycerate-independent phosphoglycerate mutase: gpmM (FZF21_09235); 2,3-bisphosphoglycerate-dependent phosphoglycerate mutase: gpmB (FZF21_06785).
* alpha-D-Glucose 6-phosphate <=> beta-D-Fructose 6-phosphate (R02740, EC 5.3.1.9). Catalysed by glucose-6-phosphate isomerase: pgi.
* Formate <=> CO2. Formate + NAD+ <=> H+ + CO2 + NADH (R00519, EC 1.17.1.9). Catalysed by formate dehydrogenase subunit gamma: fdoI (FZF21_10455).
* S-Formylglutathione <=> Formate. S-Formylglutathione + H2O <=> Formate + Glutathione (R00527, EC 3.1.2.12). Catalysed by S-formylglutathione hydrolase: fghA (FZF21_17920).
* D-Gluconic acid <=> 6-Phospho-D-gluconate. ATP + D-Gluconic acid <=> ADP + 6-Phospho-D-gluconate (R01737, EC 2.7.1.12). Catalysed by gluconokinase: gntK (FZF21_11755).
* D-Gluconic acid <=> 2-Keto-D-gluconic acid. D-Gluconic acid + NADP+ <=> 2-Keto-D-gluconic acid + NADPH + H+ (R01739, EC 1.1.1.215). Catalysed by glyoxylate/hydroxypyruvate/2-ketogluconate reductase: ghrB.
* 2-Dehydro-3-deoxy-D-gluconate <=> (4S)-4,6-Dihydroxy-2,5-dioxohexanoate. 2-Dehydro-3-deoxy-D-gluconate + NAD+ <=> (4S)-4,6-Dihydroxy-2,5-dioxohexanoate + NADH + H+ (R01542, EC 1.1.1.127). Catalysed by 2-dehydro-3-deoxy-D-gluconate 5-dehydrogenase: kduD (FZF21_00995), kduD (FZF21_14550).
* 2-Oxohept-3-enedioate <=> 2,4-Dihydroxyhept-2-enedioate. 2-Oxohept-3-enedioate + H2O <=> 2,4-Dihydroxyhept-2-enedioate (R04132, EC 4.2.1.-). Catalysed by 2-oxo-hept-3-ene-1,7-dioate hydratase: hpaH (FZF21_07045).
* 3-Hydroxypimeloyl-CoA <=> 3-Oxopimeloyl-CoA. 3-Hydroxypimeloyl-CoA + NAD+ <=> 3-Oxopimeloyl-CoA + NADH + H+ (R05305, EC 1.1.1.35). Catalysed by 3-hydroxyacyl-CoA dehydrogenase / enoyl-CoA hydratase / 3-hydroxybutyryl-CoA epimerase: fadJ; 3-hydroxyacyl-CoA dehydrogenase / enoyl-CoA hydratase / 3-hydroxybutyryl-CoA epimerase / enoyl-CoA isomerase: fadB.
* 3-Oxopimeloyl-CoA <=> Glutaryl-CoA. 3-Oxopimeloyl-CoA + CoA <=> Glutaryl-CoA + Acetyl-CoA (R05586, EC 2.3.1.16). Catalysed by acetyl-CoA acyltransferase: fadA, fadI.
* 5-Hydroxyisourate <=> 5-Hydroxy-2-oxo-4-ureido-2,5-dihydro-1H-imidazole-5-carboxylate. 5-Hydroxyisourate + H2O <=> 5-Hydroxy-2-oxo-4-ureido-2,5-dihydro-1H-imidazole-5-carboxylate (R06601, EC 3.5.2.17). Catalysed by 5-hydroxyisourate hydrolase: uraH (FZF21_09585).
* Urea <=> HCO3- + Ammonia. Urea + 2 H2O <=> HCO3- + 2 Ammonia (R13420, EC 3.5.1.5). Catalysed by urease subunit alpha: ureC (FZF21_13510).
* Ammonia <=> L-Glutamine. ATP + L-Glutamate + Ammonia <=> ADP + Orthophosphate + L-Glutamine (R00253, EC 6.3.1.2). Catalysed by glutamine synthetase: glnA (FZF21_10360).
* Dimethyl sulfide <=> Dimethyl sulfoxide. Dimethyl sulfide + Menaquinone + H2O <=> Dimethyl sulfoxide + Menaquinol (R09501, EC 1.8.5.3). Catalysed by anaerobic dimethyl sulfoxide reductase subunit A: dmsA (FZF21_02385); anaerobic dimethyl sulfoxide reductase subunit B: dmsB (FZF21_02380), dmsB (FZF21_22390).
* 3'-Phosphoadenylyl sulfate <=> Adenylyl sulfate. 3'-Phosphoadenylyl sulfate + H2O <=> Adenylyl sulfate + Orthophosphate (R00508, EC 3.1.3.7). Catalysed by 3'(2'), 5'-bisphosphate nucleotidase: cysQ (FZF21_07700).
* O-Succinyl-L-homoserine + Hydrogen sulfide <=> L-Homocysteine + Succinate (R01288, EC 2.5.1.48). Catalysed by cystathionine gamma-synthase: metB (FZF21_10755).
* Thiosulfate <=> Sulfite. Thiosulfate + Cyanide ion <=> Sulfite + Thiocyanate (R01931, EC 2.8.1.1). Catalysed by thiosulfate/3-mercaptopyruvate sulfurtransferase: sseA (FZF21_16600); thiosulfate sulfurtransferase: glpE (FZF21_11810).
* D-Glucose 1-phosphate <=> UDP-glucose. UTP + D-Glucose 1-phosphate <=> Diphosphate + UDP-glucose (R00289, EC 2.7.7.9). Catalysed by UTP--glucose-1-phosphate uridylyltransferase: galF (FZF21_18420), galU (FZF21_20145).
* UDP-glucose <=> UDP-glucuronate. UDP-glucose + H2O + 2 NAD+ <=> UDP-glucuronate + 2 NADH + 2 H+ (R00286, EC 1.1.1.22). Catalysed by UDPglucose 6-dehydrogenase: ugd (FZF21_18495).
* O-Phospho-L-serine <=> L-Serine. O-Phospho-L-serine + H2O <=> L-Serine + Orthophosphate (R00582, EC 3.1.3.3). Catalysed by phosphoserine phosphatase: serB (FZF21_06830).
* (R)-Lactate <=> Pyruvate. (R)-Lactate + NAD+ <=> Pyruvate + NADH + H+ (R00704, EC 1.1.1.28). Catalysed by D-lactate dehydrogenase (quinone): dld (FZF21_18020).
* Ethanol <=> Acetaldehyde. Ethanol + NAD+ <=> Acetaldehyde + NADH + H+ (R00754, EC 1.1.1.1). Catalysed by acetaldehyde dehydrogenase / alcohol dehydrogenase: adhE.
* D-Fructose 1-phosphate <=> Glycerone phosphate. D-Fructose 1-phosphate <=> Glycerone phosphate + D-Glyceraldehyde (R02568, EC 4.1.2.13). Catalysed by fructose-bisphosphate aldolase, class I: fbaB.
* D-Glucose 1-phosphate <=> alpha-D-Glucose. D-Glucose 1-phosphate + H2O <=> alpha-D-Glucose + Orthophosphate (R00947, EC 3.1.3.10). Catalysed by glucose-1-phosphatase: agp (FZF21_01980); glucose-1-phosphatase: yihX (FZF21_10415).
* alpha-D-Glucose <=> beta-D-Glucose (R01602, EC 5.1.3.3). Catalysed by aldose 1-epimerase: galM (FZF21_03230).
* beta-D-Glucose <=> beta-D-Glucose 6-phosphate. ATP + beta-D-Glucose <=> ADP + beta-D-Glucose 6-phosphate (R01600, EC 2.7.1.2). Catalysed by glucokinase: glk (FZF21_17185).
* alpha-D-Glucose <=> alpha-D-Glucose 6-phosphate. ATP + alpha-D-Glucose <=> ADP + alpha-D-Glucose 6-phosphate (R01786, EC 2.7.1.2). Catalysed by glucokinase: glk.
* D-Glucose 1-phosphate <=> alpha-D-Glucose 6-phosphate (R00959, EC 5.4.2.2). Catalysed by phosphoglucomutase: pgm (FZF21_03485).
* Butanal <=> Butanoyl-CoA. Butanal + CoA + NAD+ <=> Butanoyl-CoA + NADH + H+ (R01172, EC 1.2.1.10). Catalysed by acetaldehyde dehydrogenase / alcohol dehydrogenase: adhE.
* Benzoyl phosphate <=> Benzoate. Benzoyl phosphate + H2O <=> Benzoate + Orthophosphate (R01421, EC 3.6.1.7). Catalysed by acylphosphatase: yccX (FZF21_02065).
* D-Glucuronate <=> D-Fructuronate (R01482, EC 5.3.1.12). Catalysed by glucuronate isomerase: uxaC.
* Pyridoxamine <=> Pyridoxal. Pyridoxamine + H2O + Oxygen <=> Pyridoxal + Ammonia + Hydrogen peroxide (R01710, EC 1.4.3.5). Catalysed by pyridoxamine 5'-phosphate oxidase: pdxH (FZF21_00435).
* Pyridoxine <=> Pyridoxal. Pyridoxine + Oxygen <=> Pyridoxal + Hydrogen peroxide (R01711, EC 1.4.3.5). Catalysed by pyridoxamine 5'-phosphate oxidase: pdxH.
* L-Homoserine <=> O-Phospho-L-homoserine. ATP + L-Homoserine <=> ADP + O-Phospho-L-homoserine (R01771, EC 2.7.1.39). Catalysed by homoserine kinase: thrB (FZF21_06745).
* O-Phospho-L-homoserine <=> L-Threonine. O-Phospho-L-homoserine + H2O <=> L-Threonine + Orthophosphate (R01466, EC 4.2.3.1). Catalysed by threonine synthase: thrC (FZF21_06740).
* L-Threonine <=> Glycine. L-Threonine <=> Glycine + Acetaldehyde (R00751, EC 4.1.2.48). Catalysed by threonine aldolase: ltaE (FZF21_02535).
* L-Homoserine <=> L-Aspartate 4-semialdehyde. L-Homoserine + NAD+ <=> L-Aspartate 4-semialdehyde + NADH + H+ (R01773, EC 1.1.1.3). Catalysed by bifunctional aspartokinase / homoserine dehydrogenase 1: thrA.
* L-Homoserine <=> L-Aspartate 4-semialdehyde. L-Homoserine + NADP+ <=> L-Aspartate 4-semialdehyde + NADPH + H+ (R01775, EC 1.1.1.3). Catalysed by bifunctional aspartokinase / homoserine dehydrogenase 1: thrA.
* L-Homoserine <=> O-Succinyl-L-homoserine. Succinyl-CoA + L-Homoserine <=> CoA + O-Succinyl-L-homoserine (R01777, EC 2.3.1.46). Catalysed by homoserine O-succinyltransferase/O-acetyltransferase: metA (FZF21_08625).
* L-Rhamnulose <=> L-Rhamnulose 1-phosphate. ATP + L-Rhamnulose <=> ADP + L-Rhamnulose 1-phosphate (R03014, EC 2.7.1.5). Catalysed by rhamnulokinase: rhaB (FZF21_10590).
* L-Rhamnulose 1-phosphate <=> (S)-Lactaldehyde + Glycerone phosphate. L-Rhamnulose 1-phosphate <=> Glycerone phosphate + (S)-Lactaldehyde (R02263, EC 4.1.2.19). Catalysed by rhamnulose-1-phosphate aldolase: rhaD (FZF21_10580).
* (S)-Lactaldehyde <=> (S)-Lactate. (S)-Lactaldehyde + NAD+ + H2O <=> (S)-Lactate + NADH + H+ (R01446, EC 1.2.1.22). Catalysed by lactaldehyde dehydrogenase / glycolaldehyde dehydrogenase: aldA.
* N-Succinyl-LL-2,6-diaminoheptanedioate <=> LL-2,6-Diaminoheptanedioate. N-Succinyl-LL-2,6-diaminoheptanedioate + H2O <=> Succinate + LL-2,6-Diaminoheptanedioate (R02734, EC 3.5.1.18). Catalysed by succinyl-diaminopimelate desuccinylase: dapE (FZF21_16895).
* LL-2,6-Diaminoheptanedioate <=> meso-2,6-Diaminoheptanedioate (R02735, EC 5.1.1.7). Catalysed by diaminopimelate epimerase: dapF (FZF21_09065).
* meso-2,6-Diaminoheptanedioate <=> L-Lysine. meso-2,6-Diaminoheptanedioate <=> L-Lysine + CO2 (R00451, EC 4.1.1.20). Catalysed by diaminopimelate decarboxylase: lysA (FZF21_14605).
* L-Fucose <=> L-Fuculose (R03163, EC 5.3.1.25, 5.3.1.3). Catalysed by L-fucose/D-arabinose isomerase: fucI (FZF21_05195).
* L-Fuculose <=> L-Fuculose 1-phosphate. ATP + L-Fuculose <=> ADP + L-Fuculose 1-phosphate (R03241, EC 2.7.1.51). Catalysed by L-fuculokinase: fucK (FZF21_05190).
* 7-Methyl-3-oxo-6-octenoyl-CoA <=> 5-Methylhex-4-enoyl-CoA + Acetyl-CoA. 7-Methyl-3-oxo-6-octenoyl-CoA + CoA <=> 5-Methylhex-4-enoyl-CoA + Acetyl-CoA (R08091, EC 2.3.1.16). Catalysed by acetyl-CoA acyltransferase: fadA, fadI.
* (2E)-5-Methylhexa-2,4-dienoyl-CoA <=> 3-Hydroxy-5-methylhex-4-enoyl-CoA. (2E)-5-Methylhexa-2,4-dienoyl-CoA + H2O <=> 3-Hydroxy-5-methylhex-4-enoyl-CoA (R08093, EC 4.2.1.17). Catalysed by 3-hydroxyacyl-CoA dehydrogenase / enoyl-CoA hydratase / 3-hydroxybutyryl-CoA epimerase: fadJ; 3-hydroxyacyl-CoA dehydrogenase / enoyl-CoA hydratase / 3-hydroxybutyryl-CoA epimerase / enoyl-CoA isomerase: fadB.
* 3-Hydroxy-5-methylhex-4-enoyl-CoA <=> 5-Methyl-3-oxo-4-hexenoyl-CoA. 3-Hydroxy-5-methylhex-4-enoyl-CoA + NAD+ <=> 5-Methyl-3-oxo-4-hexenoyl-CoA + NADH + H+ (R08094, EC 1.1.1.35). Catalysed by 3-hydroxyacyl-CoA dehydrogenase / enoyl-CoA hydratase / 3-hydroxybutyryl-CoA epimerase: fadJ; 3-hydroxyacyl-CoA dehydrogenase / enoyl-CoA hydratase / 3-hydroxybutyryl-CoA epimerase / enoyl-CoA isomerase: fadB.
* 5-Methyl-3-oxo-4-hexenoyl-CoA <=> 3-Methylcrotonyl-CoA. 5-Methyl-3-oxo-4-hexenoyl-CoA + CoA <=> 3-Methylcrotonyl-CoA + Acetyl-CoA (R08095, EC 2.3.1.16). Catalysed by acetyl-CoA acyltransferase: fadA, fadI.
* O-Phospho-L-serine <=> 3-Phosphonooxypyruvate. O-Phospho-L-serine + 2-Oxoglutarate <=> 3-Phosphonooxypyruvate + L-Glutamate (R04173, EC 2.6.1.52). Catalysed by phosphoserine aminotransferase: serC (FZF21_02330).
* 2,3,4,5-Tetrahydrodipicolinate <=> (2S,4S)-4-Hydroxy-2,3,4,5-tetrahydrodipicolinate. 2,3,4,5-Tetrahydrodipicolinate + NAD+ + H2O <=> (2S,4S)-4-Hydroxy-2,3,4,5-tetrahydrodipicolinate + NADH + H+ (R04198, EC 1.17.1.8). Catalysed by 4-hydroxy-tetrahydrodipicolinate reductase: dapB (FZF21_06600).
* 2,3,4,5-Tetrahydrodipicolinate <=> (2S,4S)-4-Hydroxy-2,3,4,5-tetrahydrodipicolinate. 2,3,4,5-Tetrahydrodipicolinate + NADP+ + H2O <=> (2S,4S)-4-Hydroxy-2,3,4,5-tetrahydrodipicolinate + NADPH + H+ (R04199, EC 1.17.1.8). Catalysed by 4-hydroxy-tetrahydrodipicolinate reductase: dapB.
* 2,3,4,5-Tetrahydrodipicolinate <=> N-Succinyl-2-L-amino-6-oxoheptanedioate. Succinyl-CoA + 2,3,4,5-Tetrahydrodipicolinate + H2O <=> CoA + N-Succinyl-2-L-amino-6-oxoheptanedioate (R04365, EC 2.3.1.117). Catalysed by 2,3,4,5-tetrahydropyridine-2,6-dicarboxylate N-succinyltransferase: dapD (FZF21_05970).
* trans-3-Chloro-2-propene-1-ol <=> trans-3-Chloroallyl aldehyde. trans-3-Chloro-2-propene-1-ol + NAD+ <=> trans-3-Chloroallyl aldehyde + NADH + H+ (R05233, EC 1.1.1.1). Catalysed by acetaldehyde dehydrogenase / alcohol dehydrogenase: adhE.
* cis-3-Chloro-2-propene-1-ol <=> cis-3-Chloroallyl aldehyde. cis-3-Chloro-2-propene-1-ol + NAD+ <=> cis-3-Chloroallyl aldehyde + NADH + H+ (R05234, EC 1.1.1.1). Catalysed by acetaldehyde dehydrogenase / alcohol dehydrogenase: adhE.
* Benzoylacetyl-CoA <=> Benzoyl-CoA. Benzoylacetyl-CoA + CoA <=> Benzoyl-CoA + Acetyl-CoA (R05506, EC 2.3.1.16). Catalysed by acetyl-CoA acyltransferase: fadA, fadI.
* 1-Hydroxymethylnaphthalene <=> 1-Naphthaldehyde. 1-Hydroxymethylnaphthalene + NAD+ <=> 1-Naphthaldehyde + NADH + H+ (R06917, EC 1.1.1.1). Catalysed by acetaldehyde dehydrogenase / alcohol dehydrogenase: adhE.
* (2-Naphthyl)methanol <=> 2-Naphthaldehyde. (2-Naphthyl)methanol + NAD+ <=> 2-Naphthaldehyde + NADH + H+ (R06927, EC 1.1.1.1). Catalysed by acetaldehyde dehydrogenase / alcohol dehydrogenase: adhE.
* Trinitrotoluene <=> 4-Hydroxylamino-2,6-dinitrotoluene. Trinitrotoluene + 2 NADPH + 2 H+ <=> 4-Hydroxylamino-2,6-dinitrotoluene + 2 NADP+ + H2O (R08014, EC 1.-.-.-). Catalysed by nitroreductase / dihydropteridine reductase: nfsB (FZF21_04240).
* Trinitrotoluene <=> 4-Hydroxylamino-2,6-dinitrotoluene. Trinitrotoluene + 2 NADH + 2 H+ <=> 4-Hydroxylamino-2,6-dinitrotoluene + 2 NAD+ + H2O (R08017, EC 1.-.-.-). Catalysed by nitroreductase / dihydropteridine reductase: nfsB.
* Trinitrotoluene <=> 2-Hydroxylamino-4,6-dinitrotoluene. Trinitrotoluene + 2 NADH + 2 H+ <=> 2-Hydroxylamino-4,6-dinitrotoluene + 2 NAD+ + H2O (R08042, EC 1.-.-.-). Catalysed by nitroreductase / dihydropteridine reductase: nfsB.
* Methanesulfonic acid <=> Sulfite. Methanesulfonic acid + Reduced FMN + Oxygen <=> FMN + Sulfite + H2O + Formaldehyde (R10206, EC 1.14.14.34, 1.14.14.5). Catalysed by alkanesulfonate monooxygenase: ssuD (FZF21_02195).
* 3,24-Dioxocholest-4-en-26-oyl-CoA <=> 3-Oxochol-4-en-24-oyl-CoA. 3,24-Dioxocholest-4-en-26-oyl-CoA + CoA <=> 3-Oxochol-4-en-24-oyl-CoA + Propanoyl-CoA (R13467, EC 2.3.1.16). Catalysed by acetyl-CoA acyltransferase: fadA, fadI.
* 3,22-Dioxochol-4-en-24-oyl-CoA <=> 3-Oxopregnene-20-carboxyl-CoA. 3,22-Dioxochol-4-en-24-oyl-CoA + CoA <=> 3-Oxopregnene-20-carboxyl-CoA + Acetyl-CoA (R13471, EC 2.3.1.16). Catalysed by acetyl-CoA acyltransferase: fadA, fadI.
* 3-[(3aS,4S,5R,7aS)-5-Hydroxy-7a-methyl-1-oxooctahydro-1H-inden-4-yl]-3-oxopropanoyl-CoA <=> (3aS,4S,5R,7aS)-5-Hydroxy-7a-methyl-1-oxooctahydro-1H-indene-4-carboxyl-CoA + Acetyl-CoA. 3-[(3aS,4S,5R,7aS)-5-Hydroxy-7a-methyl-1-oxooctahydro-1H-inden-4-yl]-3-oxopropanoyl-CoA + CoA <=> (3aS,4S,5R,7aS)-5-Hydroxy-7a-methyl-1-oxooctahydro-1H-indene-4-carboxyl-CoA + Acetyl-CoA (R13479, EC 2.3.1.16). Catalysed by acetyl-CoA acyltransferase: fadA, fadI.
* 9-Carboxy-6-methyl-3,7-dioxononanoyl-CoA <=> 7-Carboxy-4-methyl-5-oxoheptanoyl-CoA. 9-Carboxy-6-methyl-3,7-dioxononanoyl-CoA + CoA <=> 7-Carboxy-4-methyl-5-oxoheptanoyl-CoA + Acetyl-CoA (R13483, EC 2.3.1.16). Catalysed by acetyl-CoA acyltransferase: fadA, fadI.

## Other genes on the map
* fucU (FZF21_05185): L-fucose mutarotase [K02431; EC 5.1.3.29]
* fdx (FZF21_16575): ferredoxin, 2Fe-2S [K04755]

## Modules complete in this genome
* Pentose phosphate pathway, oxidative phase, glucose-6P => ribulose-5P (M00006)
* Pentose phosphate pathway, non-oxidative phase, fructose-6P => ribose-5P (M00007)
* Entner-Doudoroff pathway, glucose-6P => glyceraldehyde-3P + pyruvate (M00008)
* Assimilatory sulfate reduction, sulfate => H2S (M00176)
* Ascorbate degradation, ascorbate => D-xylulose-5P (M00550)
* Assimilatory nitrate reduction, nitrate => ammonia (M00531)
* Dissimilatory nitrate reduction, nitrate => ammonia (M00530)
* Phosphate acetyltransferase-acetate kinase pathway, acetyl-CoA => acetate (M00579)
* CAM (Crassulacean acid metabolism), dark (M00168)
